Organism: Homo sapiens
Category: Metabolite Pathway / Metabolic

Summary:
A triglyceride (TG, triacylglycerol, TAG, or triacylglyceride) is an ester derived from glycerol and three fatty acids. Triglycerides are the main constituents of body fat in humans and other animals, as well as vegetable fat. They are also present in the blood to enable the bidirectional transference of adipose fat and blood glucose from the liver, and are a major component of human skin oils. (Wikipedia) De novo biosynthesis of triglycerides is also known as the phosphatidic acid pathway, and it is mainly associated with the liver and adipose tissue. All membrane-localized enzymes are coloured dark green in the image. First, dihydroxyacetone phosphate (or glycerone phosphate) from glycolysis is used by the cytosolic enzyme glycerol-3-phosphate dehydrogenase [NAD(+)] to synthesize sn-glycerol 3-phosphate. Second, the mitochondrial outer membrane enzyme glycerol-3-phosphate acyltransferase esterifies an acyl-group to the sn-1 position of sn-glycerol 3-phosphate to form 1-acyl-sn-glycerol 3-phosphate (lysophosphatidic acid or LPA). The next three steps are localized to the endoplasmic reticulum membrane. The enzyme 1-acyl-sn-glycerol-3-phosphate acyltransferase converts LPA into phosphatidic acid (1,2-diacyl-sn-glycerol 3-phosphate) by esterifying an acyl-group to the sn-2 position of the glycerol backbone. Next, magnesium-dependent phosphatidate phosphatase catalyzes the conversion of phosphatidic acid into diacylglycerol. Last, the enzyme diacylglycerol O-acyltransferase synthesizes triacylglycerol from diacylglycerol and a fatty acyl-CoA.

Reactions:
1. NADH + Dihydroxyacetone phosphate + Hydrogen Ion => NAD + Glycerol 3-phosphate; enzyme: Glycerol-3-phosphate dehydrogenase [NAD(+)], cytoplasmic (GPD1)
2. Tetradecanoyl-CoA + Glycerol 3-phosphate => Coenzyme A + LPA(14:0/0:0); enzyme: Glycerol-3-phosphate acyltransferase 1, mitochondrial (GPAM)
3. LPA(14:0/0:0) + Docosadienoyl-CoA => Coenzyme A + PA(14:0/22:2(13Z,16Z)); enzyme: 1-acyl-sn-glycerol-3-phosphate acyltransferase alpha (AGPAT1)
4. Water + PA(14:0/22:2(13Z,16Z)) => Phosphate + DG(14:0/22:2(13Z,16Z)/0:0); enzyme: Phosphatidate phosphatase LPIN1 (LPIN1)
5. Eicosapentaenoyl-CoA + DG(14:0/22:2(13Z,16Z)/0:0) => Coenzyme A + TG(14:0/22:2(13Z,16Z)/20:5(5Z,8Z,11Z,14Z,17Z)); enzyme: Diacylglycerol O-acyltransferase 1 (DGAT1)

Linked pathways:
Glycolysis via Dihydroxyacetone phosphate

Proteins:
Glycerol-3-phosphate acyltransferase 1, mitochondrial (GPAM, Q9HCL2); Glycerol-3-phosphate dehydrogenase [NAD(+)], cytoplasmic (GPD1, P21695); 1-acyl-sn-glycerol-3-phosphate acyltransferase alpha (AGPAT1, Q99943); Diacylglycerol O-acyltransferase 1 (DGAT1, O75907); Phosphatidate phosphatase LPIN1 (LPIN1, Q14693)

Metabolites:
Coenzyme A; DG(14:0/22:2(13Z,16Z)/0:0); Dihydroxyacetone phosphate; Docosadienoyl-CoA; Eicosapentaenoyl-CoA; Glycerol 3-phosphate; Hydrogen Ion; LPA(14:0/0:0); NAD; NADH; PA(14:0/22:2(13Z,16Z)); Phosphate; TG(14:0/22:2(13Z,16Z)/20:5(5Z,8Z,11Z,14Z,17Z)); Tetradecanoyl-CoA; Water

References:
PMID 18238778, PMID 21873652, PMID 16214399, PMID 8944226, PMID 24549054, PMID 7772607, PMID 14702039, PMID 17974005

Pathway: De Novo Triacylglycerol Biosynthesis TG(14:0/22:2(13Z,16Z)/20:5(5Z,8Z,11Z,14Z,17Z)) (SMP0016704, PW017579)